Gut microbiome atlas model msp_0567: Taurine and hypotaurine metabolism
Organism: Firmicutes bacterium CAG:475 (metagenomic species pangenome msp_0567)
3 reactions.
The model file names no subsystems; reactions are grouped by the subsystem or pathway that their identifiers have in BiGG, VMH, KEGG or MetaCyc, so a group may be only a fragment of its pathway.

1. Acetyl-CoA:orthophosphate acetyltransferase, EC 2.3.1.8
   Phosphate + Acetyl-CoA + H+ <=> CoA + Acetylphosphate  (cytosol)

2. ATP:acetate phosphotransferase, EC 2.7.2.1, 2.7.2.15
   ADP + Acetylphosphate => ATP + Acetate + H+  (cytosol)

3. Taurine:2-oxoglutarate aminotransferase, EC 2.6.1.55
   2-Oxoglutarate + Taurine <=> L-Glutamate + Sulfoacetaldehyde  (cytosol)